Pathway: Integrated stress response (ISR) signaling pathway - Chlamydia trachomatis B/TZ1A828/OT
KEGG pathway ctz04156
Organism: Chlamydia trachomatis B/TZ1A828/OT (Prokaryotes > Bacteria > Chlamydiota > Chlamydia)
Genes are placed on KEGG's reference pathway by orthology. The organism may not use every step.
Class: Cellular Processes > Cell growth and death

## Genes
dnaK (CTB_3951): molecular chaperone DnaK [K04043]
hsp60_1 (CTB_1091): chaperonin GroEL [K04077; EC 5.6.1.7]
